A KEGG organism pathway
Organism: Streptomyces coralus (Prokaryotes > Bacteria > Actinomycetota > Streptomyces)
The steps and any description are KEGG's general ones. This genome's genes are matched to them by orthology.

Reaction sequence 1:
Step 1: D-Fructose 6-phosphate => D-Glucosamine 6-phosphate. L-Glutamine + D-Fructose 6-phosphate <=> L-Glutamate + D-Glucosamine 6-phosphate (R00768, EC 2.6.1.16). Catalysed by glutamine---fructose-6-phosphate transaminase (isomerizing): glmS (QU709_16360), glmS (QU709_27105).
Step 2: D-Glucosamine 6-phosphate => alpha-D-Glucosamine 1-phosphate. alpha-D-Glucosamine 1-phosphate <=> D-Glucosamine 6-phosphate (R02060, EC 5.4.2.10). Catalysed by phosphoglucosamine mutase: glmM (QU709_16375).
Step 3: alpha-D-Glucosamine 1-phosphate => N-Acetyl-alpha-D-glucosamine 1-phosphate. Acetyl-CoA + alpha-D-Glucosamine 1-phosphate <=> CoA + N-Acetyl-alpha-D-glucosamine 1-phosphate (R05332, EC 2.3.1.157). Catalysed by bifunctional UDP-N-acetylglucosamine pyrophosphorylase / glucosamine-1-phosphate N-acetyltransferase: glmU (QU709_25245).
Step 4: N-Acetyl-alpha-D-glucosamine 1-phosphate => UDP-N-acetyl-alpha-D-glucosamine. UTP + N-Acetyl-alpha-D-glucosamine 1-phosphate <=> Diphosphate + UDP-N-acetyl-alpha-D-glucosamine (R00416, EC 2.7.7.23). Catalysed by bifunctional UDP-N-acetylglucosamine pyrophosphorylase / glucosamine-1-phosphate N-acetyltransferase: glmU.
Step 5: UDP-N-acetyl-alpha-D-glucosamine => UDP-N-acetyl-3-(1-carboxyvinyl)-D-glucosamine. Phosphoenolpyruvate + UDP-N-acetyl-alpha-D-glucosamine <=> UDP-N-acetyl-3-(1-carboxyvinyl)-D-glucosamine + Orthophosphate (R00660, EC 2.5.1.7). Catalysed by UDP-N-acetylglucosamine 1-carboxyvinyltransferase: QU709_09540, murA (QU709_26270).
Step 6: UDP-N-acetyl-3-(1-carboxyvinyl)-D-glucosamine => UDP-N-acetylmuramate. UDP-N-acetylmuramate + NAD+ <=> UDP-N-acetyl-3-(1-carboxyvinyl)-D-glucosamine + NADH + H+ (R03191, EC 1.3.1.98). Catalysed by UDP-N-acetylmuramate dehydrogenase: QU709_16730. Alternatively: UDP-N-acetylmuramate + NADP+ <=> UDP-N-acetyl-3-(1-carboxyvinyl)-D-glucosamine + NADPH + H+ (R03192, EC 1.3.1.98). Catalysed by UDP-N-acetylmuramate dehydrogenase: QU709_16730.

Reaction sequence 2:
Step 1: D-Glucose 1-phosphate => dTDP-glucose. dTTP + D-Glucose 1-phosphate <=> Diphosphate + dTDP-glucose (R02328, EC 2.7.7.24). Catalysed by glucose-1-phosphate thymidylyltransferase: QU709_00620, QU709_28380.
Step 2: dTDP-glucose => dTDP-4-oxo-6-deoxy-D-glucose. dTDP-glucose <=> dTDP-4-oxo-6-deoxy-D-glucose + H2O (R06513, EC 4.2.1.46). Catalysed by dTDP-glucose 4,6-dehydratase: rfbB (QU709_00615), QU709_04375, rfbB (QU709_28385).
Step 3: dTDP-4-oxo-6-deoxy-D-glucose <=> dTDP-4-dehydro-beta-L-rhamnose (R06514, EC 5.1.3.13). Catalysed by dTDP-4-dehydrorhamnose 3,5-epimerase: rfbC (QU709_28400).
Step 4: dTDP-4-dehydro-beta-L-rhamnose => dTDP-L-rhamnose. dTDP-L-rhamnose + NADP+ <=> dTDP-4-dehydro-beta-L-rhamnose + NADPH + H+ (R02777, EC 1.1.1.133). Catalysed by dTDP-4-dehydrorhamnose reductase: rfbD (QU709_28390).

Reaction sequence 3:
Step 1: D-Fructose 6-phosphate <=> D-Mannose 6-phosphate. D-Mannose 6-phosphate <=> D-Fructose 6-phosphate (R00772, EC 5.3.1.8). Catalysed by mannose-6-phosphate isomerase: manA (QU709_25870).
Step 2: D-Mannose 6-phosphate <=> D-Mannose 1-phosphate (R01818, EC 5.4.2.8). Catalysed by phosphomannomutase: QU709_15170, QU709_25855; mannose-1-phosphate guanylyltransferase / phosphomannomutase: QU709_36840.
Step 3: D-Mannose 1-phosphate => GDP-mannose. GTP + D-Mannose 1-phosphate <=> Diphosphate + GDP-mannose (R00885, EC 2.7.7.13). Catalysed by mannose-1-phosphate guanylyltransferase: QU709_25800; mannose-1-phosphate guanylyltransferase / phosphomannomutase: QU709_36840.

Reaction sequence 4:
Step 1: alpha-D-Galactose => alpha-D-Galactose 1-phosphate. ATP + alpha-D-Galactose <=> ADP + alpha-D-Galactose 1-phosphate (R01092, EC 2.7.1.6). Catalysed by galactokinase: galK (QU709_25150).
Step 2: alpha-D-Galactose 1-phosphate => UDP-alpha-D-galactose. UDP-glucose + alpha-D-Galactose 1-phosphate <=> D-Glucose 1-phosphate + UDP-alpha-D-galactose (R00955, EC 2.7.7.12). Catalysed by UDPglucose--hexose-1-phosphate uridylyltransferase: galT (QU709_25140).

Reaction sequence 5 (genes listed for only part of it):
Step 1: alpha-D-Glucose => alpha-D-Glucose 6-phosphate. ATP + alpha-D-Glucose <=> ADP + alpha-D-Glucose 6-phosphate (R01786, EC 2.7.1.2). Catalysed by glucokinase: QU709_07485, QU709_08820, QU709_23290, QU709_32150, QU709_39905. Alternatively: Polyphosphate + alpha-D-Glucose <=> Polyphosphate + alpha-D-Glucose 6-phosphate (R02189, EC 2.7.1.63). Catalysed by polyphosphate glucokinase: QU709_14315.
Step 2: alpha-D-Glucose 6-phosphate => D-Glucose 1-phosphate. Reaction R00959. No gene is listed for this step.
Step 3: D-Glucose 1-phosphate => UDP-glucose. UTP + D-Glucose 1-phosphate <=> Diphosphate + UDP-glucose (R00289, EC 2.7.7.9). Catalysed by UTP--glucose-1-phosphate uridylyltransferase: QU709_02040, galU (QU709_24820), galU (QU709_37175).

Further reactions:
N-Acetyl-D-mannosamine 6-phosphate => N-Acetylneuraminate 9-phosphate. N-Acetylneuraminate 9-phosphate + Orthophosphate <=> N-Acetyl-D-mannosamine 6-phosphate + Phosphoenolpyruvate + H2O (R04435, EC 2.5.1.56). Catalysed by N-acetylneuraminate synthase: QU709_15335.
D-glycero-beta-D-manno-Heptose 1,7-bisphosphate => D-glycero-beta-D-manno-Heptose 1-phosphate. D-glycero-beta-D-manno-Heptose 1,7-bisphosphate + H2O <=> D-glycero-beta-D-manno-Heptose 1-phosphate + Orthophosphate (R05647, EC 3.1.3.82). Catalysed by D-glycero-D-manno-heptose 1,7-bisphosphate phosphatase: QU709_07865.
UDP-N-acetyl-alpha-D-glucosamine => UDP-N-acetyl-2-amino-2-deoxy-D-glucuronate. UDP-N-acetyl-alpha-D-glucosamine + 2 NAD+ + H2O <=> UDP-N-acetyl-2-amino-2-deoxy-D-glucuronate + 2 NADH + 2 H+ (R00421, EC 1.1.1.136). Catalysed by UDP-N-acetyl-D-glucosamine dehydrogenase: QU709_09380, QU709_16115.
dTDP-3-oxo-4,6-dideoxy-D-glucose => dTDP-3-amino-3,4,6-trideoxy-D-glucose. dTDP-3-oxo-4,6-dideoxy-D-glucose + L-Glutamate <=> dTDP-3-amino-3,4,6-trideoxy-D-glucose + 2-Oxoglutarate (R06426, EC 2.6.1.106). Catalysed by dTDP-3-amino-3,4,6-trideoxy-alpha-D-glucose transaminase: QU709_45620.
D-glycero-alpha-D-manno-Heptose 1,7-bisphosphate => D-glycero-alpha-D-manno-Heptose 1-phosphate. D-glycero-alpha-D-manno-Heptose 1,7-bisphosphate + H2O <=> D-glycero-alpha-D-manno-Heptose 1-phosphate + Orthophosphate (R09771, EC 3.1.3.83). Catalysed by D-glycero-D-manno-heptose 1,7-bisphosphate phosphatase: QU709_07865.
N-Acetyl-D-mannosamine => N-Acetylneuraminate. N-Acetylneuraminate + Orthophosphate <=> N-Acetyl-D-mannosamine + Phosphoenolpyruvate + H2O (R01804, EC 2.5.1.56). Catalysed by N-acetylneuraminate synthase: QU709_15335.
UDP-glucose => UDP-glucuronate. UDP-glucose + H2O + 2 NAD+ <=> UDP-glucuronate + 2 NADH + 2 H+ (R00286, EC 1.1.1.22). Catalysed by UDPglucose 6-dehydrogenase: QU709_04380, QU709_25720.
UDP-glucose <=> UDP-alpha-D-galactose (R00291, EC 5.1.3.2). Catalysed by UDP-glucose 4-epimerase: galE (QU709_04680), QU709_17805, galE (QU709_25145), galE (QU709_26055), galE (QU709_42915).
D-Glucose 1-phosphate => ADP-glucose. ATP + D-Glucose 1-phosphate <=> Diphosphate + ADP-glucose (R00948, EC 2.7.7.27). Catalysed by glucose-1-phosphate adenylyltransferase: glgC (QU709_03695).
dTDP-6-deoxy-beta-L-talose <=> dTDP-L-rhamnose (R10279, EC 5.1.3.25). Catalysed by dTDP-L-rhamnose 4-epimerase: QU709_08920.
alpha-D-Glucose 6-phosphate <=> D-Fructose 6-phosphate (R13199, EC 5.3.1.9). Catalysed by glucose-6-phosphate isomerase: pgi (QU709_05905), pgi (QU709_33330).
D-Fructose => D-Fructose 6-phosphate. ATP + D-Fructose <=> ADP + D-Fructose 6-phosphate (R00760, EC 2.7.1.4). Catalysed by fructokinase: QU709_33235.

The pathway described above: Biosynthesis of nucleotide sugars - Streptomyces coralus
KEGG pathway scoa01250
Class: Pathway map

Modules complete in this genome:
UDP-Gal biosynthesis, Gal => UDP-Gal (M00554)
dTDP-L-Rha biosynthesis, Glc-1P => dTDP-L-Rha (M00793)
UDP-GlcNAc biosynthesis, prokaryotes, Fru-6P => UDP-GlcNAc (M00909)
UDP-MurNAc biosynthesis, Fru-6P => UDP-MurNAc (M00995)
GDP-Man biosynthesis, Fru-6P => GDP-Man (M01000)
